A KEGG organism pathway
Organism: Acidithiobacillus caldus SM-1 (Prokaryotes > Bacteria > other Pseudomonadota > Acidithiobacillus) (part 1 of 2)
Projected from a reference pathway through KEGG orthologs, so not all of it need apply to this organism.

## Reaction sequence 1
1) Pyruvate <=> (S)-2-Acetolactate. (S)-2-Acetolactate + CO2 <=> 2 Pyruvate (R00226, EC 2.2.1.6). Catalysed by acetolactate synthase I/II/III large subunit: Atc_1766; acetolactate synthase I/III small subunit: Atc_1765.
2) (S)-2-Acetolactate <=> 3-Hydroxy-3-methyl-2-oxobutanoic acid (R05071, EC 1.1.1.86). Catalysed by ketol-acid reductoisomerase: Atc_1764.
3) 3-Hydroxy-3-methyl-2-oxobutanoic acid <=> (R)-2,3-Dihydroxy-3-methylbutanoate. (R)-2,3-Dihydroxy-3-methylbutanoate + NADP+ <=> 3-Hydroxy-3-methyl-2-oxobutanoic acid + NADPH + H+ (R04440, EC 1.1.1.86). Catalysed by ketol-acid reductoisomerase: Atc_1764.
* Alternative to steps 2-3: (S)-2-Acetolactate => (R)-2,3-Dihydroxy-3-methylbutanoate. (R)-2,3-Dihydroxy-3-methylbutanoate + NADP+ <=> (S)-2-Acetolactate + NADPH + H+ (R04439, EC 1.1.1.86). Catalysed by ketol-acid reductoisomerase: Atc_1764.
4) (R)-2,3-Dihydroxy-3-methylbutanoate <=> 3-Methyl-2-oxobutanoic acid. (R)-2,3-Dihydroxy-3-methylbutanoate <=> 3-Methyl-2-oxobutanoic acid + H2O (R04441, EC 4.2.1.9). Catalysed by dihydroxy-acid dehydratase: Atc_0816, Atc_1044.
5) 3-Methyl-2-oxobutanoic acid <=> L-Valine. L-Valine + 2-Oxoglutarate <=> 3-Methyl-2-oxobutanoic acid + L-Glutamate (R01214, EC 2.6.1.42). Catalysed by branched-chain amino acid aminotransferase: Atc_1972.
6) New starting compound: 2-Oxobutanoate <=> (S)-2-Aceto-2-hydroxybutanoate. Pyruvate + 2-Oxobutanoate <=> (S)-2-Aceto-2-hydroxybutanoate + CO2 (R08648, EC 2.2.1.6). Catalysed by acetolactate synthase I/II/III large subunit: Atc_1766; acetolactate synthase I/III small subunit: Atc_1765.
7) (S)-2-Aceto-2-hydroxybutanoate <=> (R)-3-Hydroxy-3-methyl-2-oxopentanoate (R05069, EC 1.1.1.86). Catalysed by ketol-acid reductoisomerase: Atc_1764.
8) (R)-3-Hydroxy-3-methyl-2-oxopentanoate <=> (R)-2,3-Dihydroxy-3-methylpentanoate. (R)-2,3-Dihydroxy-3-methylpentanoate + NADP+ <=> (R)-3-Hydroxy-3-methyl-2-oxopentanoate + NADPH + H+ (R05068, EC 1.1.1.86). Catalysed by ketol-acid reductoisomerase: Atc_1764.
9) (R)-2,3-Dihydroxy-3-methylpentanoate <=> (S)-3-Methyl-2-oxopentanoic acid. (R)-2,3-Dihydroxy-3-methylpentanoate <=> (S)-3-Methyl-2-oxopentanoic acid + H2O (R05070, EC 4.2.1.9). Catalysed by dihydroxy-acid dehydratase: Atc_0816, Atc_1044.
10) (S)-3-Methyl-2-oxopentanoic acid <=> L-Isoleucine. L-Isoleucine + 2-Oxoglutarate <=> (S)-3-Methyl-2-oxopentanoic acid + L-Glutamate (R02199, EC 2.6.1.42). Catalysed by branched-chain amino acid aminotransferase: Atc_1972.

## Reaction sequence 2
1) 5-Phospho-alpha-D-ribose 1-diphosphate <=> 1-(5-Phospho-D-ribosyl)-ATP. 1-(5-Phospho-D-ribosyl)-ATP + Diphosphate <=> ATP + 5-Phospho-alpha-D-ribose 1-diphosphate (R01071, EC 2.4.2.17). Catalysed by ATP phosphoribosyltransferase: Atc_0356; ATP phosphoribosyltransferase regulatory subunit: Atc_1786.
2) 1-(5-Phospho-D-ribosyl)-ATP <=> Phosphoribosyl-AMP. 1-(5-Phospho-D-ribosyl)-ATP + H2O <=> Phosphoribosyl-AMP + Diphosphate (R04035, EC 3.6.1.31). Catalysed by phosphoribosyl-AMP cyclohydrolase / phosphoribosyl-ATP pyrophosphohydrolase: Atc_0349.
3) Phosphoribosyl-AMP <=> 5-(5-Phospho-D-ribosylaminoformimino)-1-(5-phosphoribosyl)-imidazole-4-carboxamide. Phosphoribosyl-AMP + H2O <=> 5-(5-Phospho-D-ribosylaminoformimino)-1-(5-phosphoribosyl)-imidazole-4-carboxamide (R04037, EC 3.5.4.19). Catalysed by phosphoribosyl-AMP cyclohydrolase / phosphoribosyl-ATP pyrophosphohydrolase: Atc_0349.
4) 5-(5-Phospho-D-ribosylaminoformimino)-1-(5-phosphoribosyl)-imidazole-4-carboxamide <=> N-(5'-Phospho-D-1'-ribulosylformimino)-5-amino-1-(5''-phospho-D-ribosyl)-4-imidazolecarboxamide (R04640, EC 5.3.1.16). Catalysed by phosphoribosylformimino-5-aminoimidazole carboxamide ribotide isomerase: Atc_0351.
5) N-(5'-Phospho-D-1'-ribulosylformimino)-5-amino-1-(5''-phospho-D-ribosyl)-4-imidazolecarboxamide <=> D-erythro-1-(Imidazol-4-yl)glycerol 3-phosphate. N-(5'-Phospho-D-1'-ribulosylformimino)-5-amino-1-(5''-phospho-D-ribosyl)-4-imidazolecarboxamide + L-Glutamine <=> D-erythro-1-(Imidazol-4-yl)glycerol 3-phosphate + 1-(5'-Phosphoribosyl)-5-amino-4-imidazolecarboxamide + L-Glutamate (R04558, EC 4.3.2.10). Catalysed by imidazole glycerol-phosphate synthase subunit HisF: Atc_0350; imidazole glycerol-phosphate synthase subunit HisH: Atc_0352.
6) D-erythro-1-(Imidazol-4-yl)glycerol 3-phosphate <=> 3-(Imidazol-4-yl)-2-oxopropyl phosphate. D-erythro-1-(Imidazol-4-yl)glycerol 3-phosphate <=> 3-(Imidazol-4-yl)-2-oxopropyl phosphate + H2O (R03457, EC 4.2.1.19). Catalysed by imidazoleglycerol-phosphate dehydratase: Atc_0353.
7) 3-(Imidazol-4-yl)-2-oxopropyl phosphate <=> L-Histidinol phosphate. L-Histidinol phosphate + 2-Oxoglutarate <=> 3-(Imidazol-4-yl)-2-oxopropyl phosphate + L-Glutamate (R03243, EC 2.6.1.9). Catalysed by histidinol-phosphate aminotransferase: Atc_0354, Atc_1389.
8) L-Histidinol phosphate <=> L-Histidinol. L-Histidinol phosphate + H2O <=> L-Histidinol + Orthophosphate (R03013, EC 3.1.3.15). Catalysed by histidinol-phosphatase: Atc_1698.
9) L-Histidinol <=> L-Histidinal. L-Histidinol + NAD+ <=> L-Histidinal + NADH + H+ (R03012, EC 1.1.1.23). Catalysed by histidinol dehydrogenase: Atc_0355.
10) L-Histidinal <=> L-Histidine. L-Histidinal + H2O + NAD+ <=> L-Histidine + NADH + H+ (R01163, EC 1.1.1.23). Catalysed by histidinol dehydrogenase: Atc_0355.

## Reaction sequence 3
1) Chorismate <=> 4-Hydroxybenzoate. 4-Hydroxybenzoate + Pyruvate <=> Chorismate (R01302, EC 4.1.3.40). Catalysed by chorismate lyase: Atc_0521.
2) 4-Hydroxybenzoate + all-trans-Polyprenyl diphosphate <=> 4-Hydroxy-3-polyprenylbenzoate. all-trans-Polyprenyl diphosphate + 4-Hydroxybenzoate <=> 4-Hydroxy-3-polyprenylbenzoate + Diphosphate (R05000, EC 2.5.1.39). Catalysed by 4-hydroxybenzoate polyprenyltransferase: Atc_0520.
3) 4-Hydroxy-3-polyprenylbenzoate <=> 2-Polyprenylphenol. 2-Polyprenylphenol + CO2 <=> 4-Hydroxy-3-polyprenylbenzoate (R04985, EC 4.1.1.98). Catalysed by 4-hydroxy-3-polyprenylbenzoate decarboxylase: Atc_1752; flavin prenyltransferase: Atc_1675.
4) 2-Polyprenylphenol <=> 2-Polyprenyl-6-hydroxyphenol. 2-Polyprenylphenol + NADPH + H+ + Oxygen <=> 2-Polyprenyl-6-hydroxyphenol + NADP+ + H2O (R08768, EC 1.14.13.240). Catalysed by 2-polyprenylphenol 6-hydroxylase: Atc_1758.
5) 2-Polyprenyl-6-hydroxyphenol <=> 2-Polyprenyl-6-methoxyphenol. 2-Polyprenyl-6-hydroxyphenol + S-Adenosyl-L-methionine <=> 2-Polyprenyl-6-methoxyphenol + S-Adenosyl-L-homocysteine (R08769, EC 2.1.1.222). Catalysed by 2-polyprenyl-6-hydroxyphenyl methylase / 3-demethylubiquinone-9 3-methyltransferase: Atc_1337.
6) 2-Polyprenyl-6-methoxyphenol <=> 2-Methoxy-6-all-trans-polyprenyl-1,4-benzoquinol. 2-Polyprenyl-6-methoxyphenol + Oxygen <=> 2-Methoxy-6-all-trans-polyprenyl-1,4-benzoquinol + H2O (R12658, EC 1.14.13.-). Catalysed by 2-octaprenyl-6-methoxyphenol hydroxylase: Atc_1757.
7) 2-Methoxy-6-all-trans-polyprenyl-1,4-benzoquinol <=> 5-Methoxy-2-methyl-3-(all-trans-polyprenyl)benzene-1,4-diol. S-Adenosyl-L-methionine + 2-Methoxy-6-all-trans-polyprenyl-1,4-benzoquinol <=> S-Adenosyl-L-homocysteine + 5-Methoxy-2-methyl-3-(all-trans-polyprenyl)benzene-1,4-diol (R09737, EC 2.1.1.201). Catalysed by demethylmenaquinone methyltransferase / 2-methoxy-6-polyprenyl-1,4-benzoquinol methylase: Atc_2678.
8) 5-Methoxy-2-methyl-3-(all-trans-polyprenyl)benzene-1,4-diol <=> 3-Demethylubiquinol. 5-Methoxy-2-methyl-3-(all-trans-polyprenyl)benzene-1,4-diol + Reduced acceptor + Oxygen <=> 3-Demethylubiquinol + Acceptor + H2O (R12067, EC 1.14.99.60). Catalysed by 3-demethoxyubiquinol 3-hydroxylase: Atc_0085.
9) 3-Demethylubiquinol <=> Ubiquinol. S-Adenosyl-L-methionine + 3-Demethylubiquinol <=> S-Adenosyl-L-homocysteine + Ubiquinol (R12657, EC 2.1.1.64). Catalysed by 2-polyprenyl-6-hydroxyphenyl methylase / 3-demethylubiquinone-9 3-methyltransferase: Atc_1337.

## Reaction sequence 4
1) Phosphoenolpyruvate + D-Erythrose 4-phosphate <=> 2-Dehydro-3-deoxy-D-arabino-heptonate 7-phosphate. Phosphoenolpyruvate + D-Erythrose 4-phosphate + H2O <=> 2-Dehydro-3-deoxy-D-arabino-heptonate 7-phosphate + Orthophosphate (R01826, EC 2.5.1.54). Catalysed by 3-deoxy-7-phosphoheptulonate synthase: Atc_0410, Atc_1390.
2) 2-Dehydro-3-deoxy-D-arabino-heptonate 7-phosphate <=> 3-Dehydroquinate. 2-Dehydro-3-deoxy-D-arabino-heptonate 7-phosphate <=> 3-Dehydroquinate + Orthophosphate (R03083, EC 4.2.3.4). Catalysed by 3-dehydroquinate synthase: Atc_1777.
3) 3-Dehydroquinate <=> 3-Dehydroshikimate. 3-Dehydroquinate <=> 3-Dehydroshikimate + H2O (R03084, EC 4.2.1.10). Catalysed by 3-dehydroquinate dehydratase II: Atc_2874.
4) 3-Dehydroshikimate <=> Shikimate. Shikimate + NADP+ <=> 3-Dehydroshikimate + NADPH + H+ (R02413, EC 1.1.1.25). Catalysed by shikimate dehydrogenase: Atc_2858.
5) Shikimate <=> Shikimate 3-phosphate. ATP + Shikimate <=> ADP + Shikimate 3-phosphate (R02412, EC 2.7.1.71). Catalysed by shikimate kinase: Atc_1776; shikimate kinase / 3-dehydroquinate synthase: Atc_1777.
6) Shikimate 3-phosphate <=> 5-O-(1-Carboxyvinyl)-3-phosphoshikimate. Phosphoenolpyruvate + Shikimate 3-phosphate <=> Orthophosphate + 5-O-(1-Carboxyvinyl)-3-phosphoshikimate (R03460, EC 2.5.1.19). Catalysed by 3-phosphoshikimate 1-carboxyvinyltransferase: Atc_1392.
7) 5-O-(1-Carboxyvinyl)-3-phosphoshikimate <=> Chorismate. 5-O-(1-Carboxyvinyl)-3-phosphoshikimate <=> Chorismate + Orthophosphate (R01714, EC 4.2.3.5). Catalysed by chorismate synthase: Atc_2154.

## Reaction sequence 5
1) Chorismate <=> Anthranilate. Chorismate + Ammonia <=> Anthranilate + Pyruvate + H2O (R00985, EC 4.1.3.27). Catalysed by anthranilate synthase component I: Atc_0079; anthranilate synthase component II: Atc_0080. Alternatively: Chorismate + L-Glutamine <=> Anthranilate + Pyruvate + L-Glutamate (R00986, EC 4.1.3.27). Catalysed by anthranilate synthase component I: Atc_0079; anthranilate synthase component II: Atc_0080.
2) Anthranilate <=> N-(5-Phospho-D-ribosyl)anthranilate. N-(5-Phospho-D-ribosyl)anthranilate + Diphosphate <=> Anthranilate + 5-Phospho-alpha-D-ribose 1-diphosphate (R01073, EC 2.4.2.18). Catalysed by anthranilate phosphoribosyltransferase: Atc_0081.
3) N-(5-Phospho-D-ribosyl)anthranilate <=> 1-(2-Carboxyphenylamino)-1-deoxy-D-ribulose 5-phosphate (R03509, EC 5.3.1.24). Catalysed by phosphoribosylanthranilate isomerase: Atc_2173.
4) 1-(2-Carboxyphenylamino)-1-deoxy-D-ribulose 5-phosphate <=> Indoleglycerol phosphate. 1-(2-Carboxyphenylamino)-1-deoxy-D-ribulose 5-phosphate <=> Indoleglycerol phosphate + CO2 + H2O (R03508, EC 4.1.1.48). Catalysed by indole-3-glycerol phosphate synthase: Atc_0082.
5) Indoleglycerol phosphate <=> L-Tryptophan. L-Serine + Indoleglycerol phosphate <=> L-Tryptophan + D-Glyceraldehyde 3-phosphate + H2O (R02722, EC 4.2.1.20). Catalysed by tryptophan synthase alpha chain: Atc_2171; tryptophan synthase beta chain: Atc_2172.

## Reaction sequence 6
1) L-Aspartate <=> 4-Phospho-L-aspartate. ATP + L-Aspartate <=> ADP + 4-Phospho-L-aspartate (R00480, EC 2.7.2.4). Catalysed by aspartate kinase: Atc_2450.
2) 4-Phospho-L-aspartate <=> L-Aspartate 4-semialdehyde. L-Aspartate 4-semialdehyde + Orthophosphate + NADP+ <=> 4-Phospho-L-aspartate + NADPH + H+ (R02291, EC 1.2.1.11). Catalysed by aspartate-semialdehyde dehydrogenase: Atc_2176.
3) L-Aspartate 4-semialdehyde <=> L-Homoserine. L-Homoserine + NAD+ <=> L-Aspartate 4-semialdehyde + NADH + H+ (R01773, EC 1.1.1.3). Catalysed by homoserine dehydrogenase: Atc_0310. Alternatively: L-Homoserine + NADP+ <=> L-Aspartate 4-semialdehyde + NADPH + H+ (R01775, EC 1.1.1.3). Catalysed by homoserine dehydrogenase: Atc_0310.
4) L-Homoserine <=> O-Phospho-L-homoserine. ATP + L-Homoserine <=> ADP + O-Phospho-L-homoserine (R01771, EC 2.7.1.39). Catalysed by homoserine kinase type II: Atc_2709.
5) O-Phospho-L-homoserine <=> L-Threonine. O-Phospho-L-homoserine + H2O <=> L-Threonine + Orthophosphate (R01466, EC 4.2.3.1). Catalysed by threonine synthase: Atc_0311.

## Reaction sequence 7
1) 3-Methyl-2-oxobutanoic acid + Acetyl-CoA <=> alpha-Isopropylmalate. alpha-Isopropylmalate + CoA <=> Acetyl-CoA + 3-Methyl-2-oxobutanoic acid + H2O (R01213, EC 2.3.3.13). Catalysed by 2-isopropylmalate synthase: Atc_2403.
2) alpha-Isopropylmalate <=> (2R,3S)-3-Isopropylmalate. alpha-Isopropylmalate <=> 2-Isopropylmaleate + H2O (R03968, EC 4.2.1.33). Catalysed by 3-isopropylmalate/(R)-2-methylmalate dehydratase large subunit: Atc_0640; 3-isopropylmalate/(R)-2-methylmalate dehydratase small subunit: Atc_0642. Then: (2R,3S)-3-Isopropylmalate <=> 2-Isopropylmaleate + H2O (R04001, EC 4.2.1.33). Catalysed by 3-isopropylmalate/(R)-2-methylmalate dehydratase large subunit: Atc_0640; 3-isopropylmalate/(R)-2-methylmalate dehydratase small subunit: Atc_0642.
3) (2R,3S)-3-Isopropylmalate => 4-Methyl-2-oxopentanoate. (2R,3S)-3-Isopropylmalate + NAD+ <=> (2S)-2-Isopropyl-3-oxosuccinate + NADH + H+ (R04426, EC 1.1.1.85). Catalysed by 3-isopropylmalate dehydrogenase: Atc_2177. Then: 4-Methyl-2-oxopentanoate + CO2 <=> (2S)-2-Isopropyl-3-oxosuccinate (R01652). Non-enzymatic.

## Reaction sequence 8
1) D-Glucose 1-phosphate <=> dTDP-glucose. dTTP + D-Glucose 1-phosphate <=> Diphosphate + dTDP-glucose (R02328, EC 2.7.7.24). Catalysed by glucose-1-phosphate thymidylyltransferase: Atc_0391.
2) dTDP-glucose <=> dTDP-4-oxo-6-deoxy-D-glucose. dTDP-glucose <=> dTDP-4-oxo-6-deoxy-D-glucose + H2O (R06513, EC 4.2.1.46). Catalysed by dTDP-glucose 4,6-dehydratase: Atc_0386.
3) dTDP-4-oxo-6-deoxy-D-glucose <=> dTDP-4-dehydro-beta-L-rhamnose (R06514, EC 5.1.3.13). Catalysed by dTDP-4-dehydrorhamnose 3,5-epimerase: Atc_0390.
4) dTDP-4-dehydro-beta-L-rhamnose <=> dTDP-L-rhamnose. dTDP-L-rhamnose + NADP+ <=> dTDP-4-dehydro-beta-L-rhamnose + NADPH + H+ (R02777, EC 1.1.1.133). Catalysed by dTDP-4-dehydrorhamnose reductase: Atc_0387.

## Reaction sequence 9 (genes listed for only part of it)
1) L-Glutamate <=> L-Glutamyl-tRNA(Glu). tRNA(Glu) + L-Glutamate + ATP <=> L-Glutamyl-tRNA(Glu) + Diphosphate + AMP (R05578, EC 6.1.1.17). Catalysed by glutamyl-tRNA synthetase: Atc_2443.
2) L-Glutamyl-tRNA(Glu) <=> (S)-4-Amino-5-oxopentanoate. L-Glutamyl-tRNA(Glu) + NADPH + H+ <=> (S)-4-Amino-5-oxopentanoate + tRNA(Glu) + NADP+ (R04109, EC 1.2.1.70). Catalysed by glutamyl-tRNA reductase: Atc_0464.
3) (S)-4-Amino-5-oxopentanoate <=> 5-Aminolevulinate. 5-Aminolevulinate <=> (S)-4-Amino-5-oxopentanoate (R02272, EC 5.4.3.8). Catalysed by glutamate-1-semialdehyde 2,1-aminomutase: Atc_2879.
4) 5-Aminolevulinate <=> Porphobilinogen. 2 5-Aminolevulinate <=> Porphobilinogen + 2 H2O (R00036, EC 4.2.1.24). Catalysed by porphobilinogen synthase: Atc_2809.
5) Porphobilinogen <=> Hydroxymethylbilane. 4 Porphobilinogen + H2O <=> Hydroxymethylbilane + 4 Ammonia (R00084, EC 2.5.1.61). Catalysed by hydroxymethylbilane synthase: Atc_2807.
6) Hydroxymethylbilane <=> Uroporphyrinogen III. Reaction R03165. No gene is listed for this step.
7) Uroporphyrinogen III <=> Coproporphyrinogen III. Uroporphyrinogen III <=> Coproporphyrinogen III + 4 CO2 (R03197, EC 4.1.1.37). Catalysed by uroporphyrinogen decarboxylase: Atc_1782.
8) Coproporphyrinogen III <=> Protoporphyrinogen IX. Coproporphyrinogen III + Oxygen <=> Protoporphyrinogen IX + 2 CO2 + 2 H2O (R03220, EC 1.3.3.3). Catalysed by coproporphyrinogen III oxidase: Atc_0689. Alternatively: Coproporphyrinogen III + 2 S-Adenosyl-L-methionine <=> Protoporphyrinogen IX + 2 CO2 + 2 L-Methionine + 2 5'-Deoxyadenosine (R06895, EC 1.3.98.3). Catalysed by oxygen-independent coproporphyrinogen III oxidase: Atc_2770.
9) Protoporphyrinogen IX <=> Protoporphyrin. Protoporphyrinogen IX + 3 Oxygen <=> Protoporphyrin + 3 Hydrogen peroxide (R03222, EC 1.3.3.4). Catalysed by protoporphyrinogen/coproporphyrinogen III oxidase: Atc_1962.
10) Protoporphyrin <=> Heme. Protoporphyrin + Fe2+ <=> Heme + 2 H+ (R00310, EC 4.98.1.1). Catalysed by protoporphyrin/coproporphyrin ferrochelatase: Atc_2855.

## Reaction sequence 10 (genes listed for only part of it)
1) GTP <=> 2,5-Diamino-6-(5-phospho-D-ribosylamino)pyrimidin-4(3H)-one. GTP + 4 H2O <=> Formate + 2,5-Diamino-6-(5-phospho-D-ribosylamino)pyrimidin-4(3H)-one + 2 Orthophosphate (R00425, EC 3.5.4.25). Catalysed by 3,4-dihydroxy 2-butanone 4-phosphate synthase / GTP cyclohydrolase II: Atc_0583.
2) 2,5-Diamino-6-(5-phospho-D-ribosylamino)pyrimidin-4(3H)-one <=> 5-Amino-6-(5'-phosphoribosylamino)uracil. 2,5-Diamino-6-(5-phospho-D-ribosylamino)pyrimidin-4(3H)-one + H2O <=> 5-Amino-6-(5'-phosphoribosylamino)uracil + Ammonia (R03459, EC 3.5.4.26). Catalysed by diaminohydroxyphosphoribosylaminopyrimidine deaminase / 5-amino-6-(5-phosphoribosylamino)uracil reductase: Atc_0581.
3) 5-Amino-6-(5'-phosphoribosylamino)uracil <=> 5-Amino-6-(5'-phospho-D-ribitylamino)uracil. 5-Amino-6-(5'-phospho-D-ribitylamino)uracil + NADP+ <=> 5-Amino-6-(5'-phosphoribosylamino)uracil + NADPH + H+ (R03458, EC 1.1.1.193). Catalysed by diaminohydroxyphosphoribosylaminopyrimidine deaminase / 5-amino-6-(5-phosphoribosylamino)uracil reductase: Atc_0581.
4) 5-Amino-6-(5'-phospho-D-ribitylamino)uracil <=> 5-Amino-6-(1-D-ribitylamino)uracil. Reaction R07280. No gene is listed for this step.
5) New starting compound: D-Ribulose 5-phosphate <=> L-3,4-Dihydroxybutan-2-one 4-phosphate. D-Ribulose 5-phosphate <=> L-3,4-Dihydroxybutan-2-one 4-phosphate + Formate (R07281, EC 4.1.99.12). Catalysed by 3,4-dihydroxy 2-butanone 4-phosphate synthase / GTP cyclohydrolase II: Atc_0583.
6) 5-Amino-6-(1-D-ribitylamino)uracil + L-3,4-Dihydroxybutan-2-one 4-phosphate <=> 6,7-Dimethyl-8-(D-ribityl)lumazine. 5-Amino-6-(1-D-ribitylamino)uracil + L-3,4-Dihydroxybutan-2-one 4-phosphate <=> 6,7-Dimethyl-8-(D-ribityl)lumazine + 2 H2O + Orthophosphate (R04457, EC 2.5.1.78). Catalysed by 6,7-dimethyl-8-ribityllumazine synthase: Atc_0584.
7) 6,7-Dimethyl-8-(D-ribityl)lumazine <=> Riboflavin. 2 6,7-Dimethyl-8-(D-ribityl)lumazine <=> Riboflavin + 5-Amino-6-(1-D-ribitylamino)uracil (R00066, EC 2.5.1.9). Catalysed by riboflavin synthase: Atc_0582.
8) Riboflavin <=> FMN. ATP + Riboflavin <=> ADP + FMN (R00549, EC 2.7.1.26). Catalysed by riboflavin kinase / FMN adenylyltransferase: Atc_1734.
9) FMN <=> FAD. ATP + FMN <=> Diphosphate + FAD (R00161, EC 2.7.7.2). Catalysed by riboflavin kinase / FMN adenylyltransferase: Atc_1734.

## Reaction sequence 11 (genes listed for only part of it)
1) D-Glyceraldehyde 3-phosphate + Pyruvate <=> 1-Deoxy-D-xylulose 5-phosphate. Pyruvate + D-Glyceraldehyde 3-phosphate <=> 1-Deoxy-D-xylulose 5-phosphate + CO2 (R05636, EC 2.2.1.7). Catalysed by 1-deoxy-D-xylulose-5-phosphate synthase: Atc_2156.
2) 1-Deoxy-D-xylulose 5-phosphate <=> 2-C-Methyl-D-erythritol 4-phosphate. 2-C-Methyl-D-erythritol 4-phosphate + NADP+ <=> 1-Deoxy-D-xylulose 5-phosphate + NADPH + H+ (R05688, EC 1.1.1.267). Catalysed by 1-deoxy-D-xylulose-5-phosphate reductoisomerase: Atc_0847.
3) 2-C-Methyl-D-erythritol 4-phosphate <=> 4-(Cytidine 5'-diphospho)-2-C-methyl-D-erythritol. 2-C-Methyl-D-erythritol 4-phosphate + CTP <=> 4-(Cytidine 5'-diphospho)-2-C-methyl-D-erythritol + Diphosphate (R05633, EC 2.7.7.60). Catalysed by 2-C-methyl-D-erythritol 4-phosphate cytidylyltransferase: Atc_2485.
4) 4-(Cytidine 5'-diphospho)-2-C-methyl-D-erythritol <=> 2-Phospho-4-(cytidine 5'-diphospho)-2-C-methyl-D-erythritol. 4-(Cytidine 5'-diphospho)-2-C-methyl-D-erythritol + ATP <=> 2-Phospho-4-(cytidine 5'-diphospho)-2-C-methyl-D-erythritol + ADP (R05634, EC 2.7.1.148). Catalysed by 4-diphosphocytidyl-2-C-methyl-D-erythritol kinase: Atc_0461.
5) 2-Phospho-4-(cytidine 5'-diphospho)-2-C-methyl-D-erythritol <=> 2-C-Methyl-D-erythritol 2,4-cyclodiphosphate. 2-Phospho-4-(cytidine 5'-diphospho)-2-C-methyl-D-erythritol <=> 2-C-Methyl-D-erythritol 2,4-cyclodiphosphate + CMP (R05637, EC 4.6.1.12). Catalysed by 2-C-methyl-D-erythritol 2,4-cyclodiphosphate synthase: Atc_2484.
6) 2-C-Methyl-D-erythritol 2,4-cyclodiphosphate <=> 1-Hydroxy-2-methyl-2-butenyl 4-diphosphate. 2-C-Methyl-D-erythritol 2,4-cyclodiphosphate + 2 Reduced ferredoxin <=> 1-Hydroxy-2-methyl-2-butenyl 4-diphosphate + H2O + 2 Oxidized ferredoxin (R08689, EC 1.17.7.1). Catalysed by (E)-4-hydroxy-3-methylbut-2-enyl-diphosphate synthase: Atc_1369. Alternatively: 1-Hydroxy-2-methyl-2-butenyl 4-diphosphate + H2O + Oxidized flavodoxin <=> 2-C-Methyl-D-erythritol 2,4-cyclodiphosphate + Reduced flavodoxin (R10859, EC 1.17.7.3). Catalysed by (E)-4-hydroxy-3-methylbut-2-enyl-diphosphate synthase: Atc_1369.
7) 1-Hydroxy-2-methyl-2-butenyl 4-diphosphate <=> Isopentenyl diphosphate. 1-Hydroxy-2-methyl-2-butenyl 4-diphosphate + 2 Reduced ferredoxin + 2 H+ <=> Isopentenyl diphosphate + 2 Oxidized ferredoxin + H2O (R05884, EC 1.17.7.4). Catalysed by 4-hydroxy-3-methylbut-2-en-1-yl diphosphate reductase: Atc_0067.
8) Isopentenyl diphosphate <=> Dimethylallyl diphosphate. Reaction R01123. No gene is listed for this step.

## Reaction sequence 12 (genes listed for only part of it)
1) L-Aspartate <=> 4-Phospho-L-aspartate. Reaction R00480 (Atc_2450), as in step 1 of reaction sequence 6.
2) 4-Phospho-L-aspartate <=> L-Aspartate 4-semialdehyde. Reaction R02291 (Atc_2176), as in step 2 of reaction sequence 6.
3) L-Aspartate 4-semialdehyde <=> (2S,4S)-4-Hydroxy-2,3,4,5-tetrahydrodipicolinate. L-Aspartate 4-semialdehyde + Pyruvate <=> (2S,4S)-4-Hydroxy-2,3,4,5-tetrahydrodipicolinate + H2O (R10147, EC 4.3.3.7). Catalysed by 4-hydroxy-tetrahydrodipicolinate synthase: Atc_2202.
4) (2S,4S)-4-Hydroxy-2,3,4,5-tetrahydrodipicolinate <=> 2,3,4,5-Tetrahydrodipicolinate. 2,3,4,5-Tetrahydrodipicolinate + NAD+ + H2O <=> (2S,4S)-4-Hydroxy-2,3,4,5-tetrahydrodipicolinate + NADH + H+ (R04198, EC 1.17.1.8). Catalysed by 4-hydroxy-tetrahydrodipicolinate reductase: Atc_2503. Alternatively: 2,3,4,5-Tetrahydrodipicolinate + NADP+ + H2O <=> (2S,4S)-4-Hydroxy-2,3,4,5-tetrahydrodipicolinate + NADPH + H+ (R04199, EC 1.17.1.8). Catalysed by 4-hydroxy-tetrahydrodipicolinate reductase: Atc_2503.
5) 2,3,4,5-Tetrahydrodipicolinate <=> LL-2,6-Diaminoheptanedioate. Reaction R07613. No gene is listed for this step.
6) LL-2,6-Diaminoheptanedioate <=> meso-2,6-Diaminoheptanedioate (R02735, EC 5.1.1.7). Catalysed by diaminopimelate epimerase: Atc_0482.
7) meso-2,6-Diaminoheptanedioate <=> L-Lysine. meso-2,6-Diaminoheptanedioate <=> L-Lysine + CO2 (R00451, EC 4.1.1.20). Catalysed by diaminopimelate decarboxylase: Atc_2704.

## Reaction sequence 13 (genes listed for only part of it)
1) Ammonia <=> L-Glutamine. ATP + L-Glutamate + Ammonia <=> ADP + Orthophosphate + L-Glutamine (R00253, EC 6.3.1.2). Catalysed by glutamine synthetase: Atc_0302, Atc_1864.
2) L-Glutamine <=> Carbamoyl phosphate. 2 ATP + L-Glutamine + HCO3- + H2O <=> 2 ADP + Orthophosphate + L-Glutamate + Carbamoyl phosphate (R00575, EC 6.3.5.5). Catalysed by carbamoyl-phosphate synthase large subunit: Atc_0656; carbamoyl-phosphate synthase small subunit: Atc_0658.
3) Carbamoyl phosphate <=> L-Citrulline. Carbamoyl phosphate + L-Ornithine <=> Orthophosphate + L-Citrulline (R01398, EC 2.1.3.3). Catalysed by ornithine carbamoyltransferase: Atc_2452.
4) L-Citrulline <=> N-(L-Arginino)succinate. ATP + L-Citrulline + L-Aspartate <=> AMP + Diphosphate + N-(L-Arginino)succinate (R01954, EC 6.3.4.5). Catalysed by argininosuccinate synthase: Atc_2453.
5) N-(L-Arginino)succinate <=> L-Arginine. N-(L-Arginino)succinate <=> Fumarate + L-Arginine (R01086, EC 4.3.2.1). Catalysed by argininosuccinate lyase: Atc_2706.
6) L-Arginine <=> CO2 + Ammonia. Reaction R13308. No gene is listed for this step.

## Reaction sequence 14 (genes listed for only part of it)
1) L-Valine <=> 3-Methyl-2-oxobutanoic acid. Reaction R01214 (Atc_1972), as in step 5 of reaction sequence 1.
2) 3-Methyl-2-oxobutanoic acid <=> 2-Dehydropantoate. 5,10-Methylenetetrahydrofolate + 3-Methyl-2-oxobutanoic acid + H2O <=> Tetrahydrofolate + 2-Dehydropantoate (R01226, EC 2.1.2.11). Catalysed by 3-methyl-2-oxobutanoate hydroxymethyltransferase: Atc_1509.
3) 2-Dehydropantoate <=> (R)-Pantoate. Reaction R02472. No gene is listed for this step.
4) New starting compound: L-Aspartate <=> beta-Alanine. L-Aspartate <=> beta-Alanine + CO2 (R00489, EC 4.1.1.11, 4.1.1.15). Catalysed by aspartate 1-decarboxylase: Atc_2718; glutamate decarboxylase: Atc_1674.
5) (R)-Pantoate + beta-Alanine <=> Pantothenate. ATP + (R)-Pantoate + beta-Alanine <=> AMP + Diphosphate + Pantothenate (R02473, EC 6.3.2.1). Catalysed by pantoate--beta-alanine ligase: Atc_1508.

## Reaction sequence 15 (genes listed for only part of it)
1) D-Glucose 1-phosphate <=> ADP-glucose. ATP + D-Glucose 1-phosphate <=> Diphosphate + ADP-glucose (R00948, EC 2.7.7.27). Catalysed by glucose-1-phosphate adenylyltransferase: Atc_0524.
2) ADP-glucose <=> Amylose. ADP-glucose + Amylose <=> ADP + Amylose (R02421, EC 2.4.1.21). Catalysed by starch synthase: Atc_0384.
3) Amylose <=> Starch (R02110, EC 2.4.1.18). Catalysed by 1,4-alpha-glucan branching enzyme: Atc_0339.
4) Starch <=> Maltodextrin. Starch + n H2O <=> (n+1) Maltodextrin (R11261, EC 3.2.1.68). Catalysed by isoamylase: Atc_2253.
5) Maltodextrin <=> 1-alpha-D-[(1->4)-alpha-D-Glucosyl](n-1)-alpha-D-glucopyranoside. Reaction R01824. No gene is listed for this step.
6) 1-alpha-D-[(1->4)-alpha-D-Glucosyl](n-1)-alpha-D-glucopyranoside <=> alpha,alpha-Trehalose. Reaction R11256. No gene is listed for this step.

## Reaction sequence 16 (genes listed for only part of it)
1) Dimethylallyl diphosphate + Isopentenyl diphosphate <=> Geranyl diphosphate. Dimethylallyl diphosphate + Isopentenyl diphosphate <=> Diphosphate + Geranyl diphosphate (R01658, EC 2.5.1.1). Catalysed by farnesyl diphosphate synthase: Atc_2157.
2) Geranyl diphosphate + Isopentenyl diphosphate <=> trans,trans-Farnesyl diphosphate. Geranyl diphosphate + Isopentenyl diphosphate <=> Diphosphate + trans,trans-Farnesyl diphosphate (R02003, EC 2.5.1.10). Catalysed by farnesyl diphosphate synthase: Atc_2157.
3) trans,trans-Farnesyl diphosphate + Isopentenyl diphosphate <=> Geranylgeranyl diphosphate. Reaction R02061. No gene is listed for this step.

## Further reactions
* trans,trans-Farnesyl diphosphate <=> Presqualene diphosphate. 2 trans,trans-Farnesyl diphosphate <=> Diphosphate + Presqualene diphosphate (R00702, EC 2.5.1.96). Catalysed by 4,4'-diapophytoene synthase: Atc_2241.
* trans-Anhydromevalonate 5-phosphate <=> Isopentenyl phosphate. trans-Anhydromevalonate 5-phosphate <=> Isopentenyl phosphate + CO2 (R12895, EC 4.1.1.126). Catalysed by flavin prenyltransferase: Atc_1675.
* D-Ribulose 1,5-bisphosphate <=> 2-Phosphoglycolate + 3-Phospho-D-glycerate. D-Ribulose 1,5-bisphosphate + Oxygen <=> 3-Phospho-D-glycerate + 2-Phosphoglycolate (R03140, EC 4.1.1.39). Catalysed by ribulose-bisphosphate carboxylase large chain: Atc_0926, Atc_1661; ribulose-bisphosphate carboxylase small chain: Atc_0927.
* 2-Phosphoglycolate <=> Glycolate. 2-Phosphoglycolate + H2O <=> Glycolate + Orthophosphate (R01334, EC 3.1.3.18). Catalysed by phosphoglycolate phosphatase: Atc_0078, Atc_1433.
* Glycolate + Oxygen <=> Glyoxylate + Hydrogen peroxide (R00475, EC 1.1.3.15). Catalysed by glycolate dehydrogenase FAD-linked subunit: Atc_2414; glycolate dehydrogenase FAD-binding subunit: Atc_2413; glycolate dehydrogenase iron-sulfur subunit: Atc_2412.
* Glycine <=> L-Serine. 5,10-Methylenetetrahydrofolate + Glycine + H2O <=> Tetrahydrofolate + L-Serine (R00945, EC 2.1.2.1). Catalysed by glycine hydroxymethyltransferase: Atc_0579.
* Glycine <=> Ammonia. Glycine + Tetrahydrofolate + NAD+ <=> 5,10-Methylenetetrahydrofolate + Ammonia + CO2 + NADH + H+ (R01221, EC 1.4.1.27). Catalysed by glycine cleavage system P protein (glycine dehydrogenase) subunit 1: Atc_0913; glycine cleavage system P protein (glycine dehydrogenase) subunit 2: Atc_0914; dihydrolipoyl dehydrogenase: Atc_0278, Atc_1002, Atc_2277; glycine cleavage system T protein (aminomethyltransferase): Atc_0911; glycine cleavage system H protein: Atc_0912, Atc_1925, Atc_2344, Atc_2346.
* Demethylmenaquinol <=> Menaquinol. Demethylmenaquinol + S-Adenosyl-L-methionine <=> Menaquinol + S-Adenosyl-L-homocysteine (R09736, EC 2.1.1.163). Catalysed by demethylmenaquinone methyltransferase / 2-methoxy-6-polyprenyl-1,4-benzoquinol methylase: Atc_2678.
* D-Fructose 6-phosphate <=> D-Mannose 6-phosphate. D-Mannose 6-phosphate <=> D-Fructose 6-phosphate (R00772, EC 5.3.1.8). Catalysed by mannose-1-phosphate guanylyltransferase / mannose-6-phosphate isomerase: Atc_0206.
* D-Mannose 6-phosphate <=> D-Mannose 1-phosphate (R01818, EC 5.4.2.8). Catalysed by phosphomannomutase: Atc_0889.
* D-Mannose 1-phosphate <=> GDP-mannose. GTP + D-Mannose 1-phosphate <=> Diphosphate + GDP-mannose (R00885, EC 2.7.7.13). Catalysed by mannose-1-phosphate guanylyltransferase / mannose-6-phosphate isomerase: Atc_0206.
* Uroporphyrinogen III <=> Precorrin 2. 2 S-Adenosyl-L-methionine + Uroporphyrinogen III <=> 2 S-Adenosyl-L-homocysteine + Precorrin 2 (R03194, EC 2.1.1.107). Catalysed by uroporphyrin-III C-methyltransferase: Atc_1123.
* Anthraniloyl-CoA <=> 2-Methylquinolin-4-ol. Anthraniloyl-CoA + 2 Malonyl-CoA <=> 2-Methylquinolin-4-ol + 3 CO2 + 3 CoA (R12049, EC 2.3.1.-). Catalysed by acyl carrier protein: Atc_1017.
* Indoleglycerol phosphate <=> Indole. Indoleglycerol phosphate <=> Indole + D-Glyceraldehyde 3-phosphate (R02340, EC 4.2.1.20). Catalysed by tryptophan synthase alpha chain: Atc_2171; tryptophan synthase beta chain: Atc_2172.
* L-Methionine <=> S-Adenosyl-L-methionine. Orthophosphate + Diphosphate + S-Adenosyl-L-methionine <=> ATP + L-Methionine + H2O (R00177, EC 2.5.1.6). Catalysed by S-adenosylmethionine synthetase: Atc_0332.
* Acetyl-CoA + Oxaloacetate <=> Citrate. Citrate + CoA <=> Acetyl-CoA + H2O + Oxaloacetate (R00351, EC 2.3.3.1, 2.3.3.5). Catalysed by citrate synthase: Atc_0272.
* Citrate <=> cis-Aconitate. Citrate <=> cis-Aconitate + H2O (R01325, EC 4.2.1.3). Catalysed by aconitate hydratase: Atc_2441.
* cis-Aconitate <=> Isocitrate. Isocitrate <=> cis-Aconitate + H2O (R01900, EC 4.2.1.3). Catalysed by aconitate hydratase: Atc_2441.
* L-Serine <=> O-Acetyl-L-serine. L-Serine + Acetyl-CoA <=> O-Acetyl-L-serine + CoA (R00586, EC 2.3.1.30). Catalysed by serine O-acetyltransferase: Atc_0825.
* Chorismate <=> Prephenate (R01715, EC 5.4.99.5). Catalysed by chorismate mutase / prephenate dehydratase: Atc_1388.
* Prephenate <=> Phenylpyruvate. Prephenate <=> Phenylpyruvate + H2O + CO2 (R01373, EC 4.2.1.51). Catalysed by chorismate mutase / prephenate dehydratase: Atc_1388.
* Phenylpyruvate <=> L-Phenylalanine. L-Phenylalanine + 2-Oxoglutarate <=> Phenylpyruvate + L-Glutamate (R00694, EC 2.6.1.1, 2.6.1.9). Catalysed by aspartate aminotransferase: Atc_0955; histidinol-phosphate aminotransferase: Atc_0354, Atc_1389.
* L-Arogenate <=> L-Phenylalanine. L-Arogenate <=> L-Phenylalanine + H2O + CO2 (R00691, EC 4.2.1.51). Catalysed by chorismate mutase / prephenate dehydratase: Atc_1388.
* Presqualene diphosphate <=> 4,4'-Diapophytoene. Presqualene diphosphate <=> 4,4'-Diapophytoene + Diphosphate (R09793, EC 2.5.1.96). Catalysed by 4,4'-diapophytoene synthase: Atc_2241.
* L-Glutamate + L-Cysteine => gamma-L-Glutamyl-L-cysteine. ATP + L-Glutamate + L-Cysteine <=> ADP + Orthophosphate + gamma-L-Glutamyl-L-cysteine (R00894, EC 6.3.2.2). Catalysed by glutamate---cysteine ligase: Atc_0271.

This pathway is Biosynthesis of secondary metabolites - Acidithiobacillus caldus SM-1.
KEGG pathway acu01110
Class: Pathway map
